P3_G6 (Mvgnu/glyclact): Cofactor and Prosthetic Group Biosynthesis
Organism: an organism or community that the file does not name
108 reactions and 97 genes.
The model file names no subsystems; reactions are grouped by the subsystem or pathway that their identifiers have in BiGG, VMH, KEGG or MetaCyc, so a group may be only a fragment of its pathway.

- Chorismate + L-Glutamine => 4-amino-4-deoxychorismate + L-Glutamate in the cytosol. 4-amino-4-deoxychorismate synthase (EC 2.6.1.85), encoded by ACHFPADA_01266 or ACHFPADA_02642. Rhea 11672, 11673; KEGG R01716; MetaNetX MNXR95440.
- 4-amino-4-deoxychorismate => 4-Aminobenzoate + H+ + Pyruvate in the cytosol. 4-aminobenzoate synthase (EC 4.1.3.38), encoded by ACHFPADA_00704 or ACHFPADA_01266. Rhea 16201, 16202; KEGG R05553; MetaNetX MNXR95436.
- 4-Aminobenzoate + 6-hydroxymethyl-dihydropterin pyrophosphate => Dihydropteroate + Diphosphate in the cytosol. Dihydropteroate synthase (EC 2.5.1.15), encoded by ACHFPADA_02070. Rhea 19949, 19950; KEGG R03067; MetaNetX MNXR140085.
- ATP + Dihydropteroate + L-Glutamate => ADP + 7,8-Dihydrofolate + H+ + Phosphate in the cytosol. Dihydrofolate synthase (EC 6.3.2.12, 6.3.2.17), encoded by ACHFPADA_01235 or ACHFPADA_03217. Rhea 23584, 23585; KEGG R02237; MetaNetX MNXR140043.
- 7,8-Dihydrofolate + H+ + Nicotinamide adenine dinucleotide phosphate - reduced <=> Nicotinamide adenine dinucleotide phosphate + 5,6,7,8-Tetrahydrofolate in the cytosol. Dihydrofolate reductase (EC 1.5.1.3), encoded by ACHFPADA_02180 or ACHFPADA_02697. Rhea 15009, 15010; KEGG R00939; MetaNetX MNXR97401.
- Glyceraldehyde 3-phosphate + H+ + Pyruvate => CO2 + 1-deoxy-D-xylulose 5-phosphate in the cytosol. 1-deoxy-D-xylulose 5-phosphate synthase (EC 2.2.1.7), encoded by ACHFPADA_01416. Rhea 12605, 12606; KEGG R05636; MetaNetX MNXR97831.
- 1-deoxy-D-xylulose 5-phosphate + H+ + Nicotinamide adenine dinucleotide phosphate - reduced => 2-C-methyl-D-erythritol 4-phosphate + Nicotinamide adenine dinucleotide phosphate in the cytosol. 1-deoxy-D-xylulose reductoisomerase (EC 1.1.1.267), encoded by ACHFPADA_01884. Rhea 13717, 13718; KEGG R05688; MetaNetX MNXR97830.
- ATP + L-Glutamate + TRNA (Glu) => AMP + L-Glutamyl-tRNA(Glu) + Diphosphate in the cytosol. Glutamyl-tRNA synthetase (EC 6.1.1.17, 6.1.1.24), encoded by ACHFPADA_01745. KEGG R05578; MetaNetX MNXR100295.
- L-Glutamyl-tRNA(Glu) + H+ + Nicotinamide adenine dinucleotide phosphate - reduced => L-Glutamate 1-semialdehyde + Nicotinamide adenine dinucleotide phosphate + TRNA (Glu) in the cytosol. Glutamyl-tRNA reductase (EC 1.2.1.70), encoded by ACHFPADA_00032. KEGG R04109; MetaNetX MNXR100294.
- L-Glutamate 1-semialdehyde <=> 5-Amino-4-oxopentanoate in the cytosol. Glutamate-1-semialdehyde aminotransferase (EC 5.4.3.8), encoded by ACHFPADA_00044. Rhea 14265, 14266; KEGG R02272; MetaNetX MNXR99850.
- 2 5-Amino-4-oxopentanoate => 2 H2O + H+ + Porphobilinogen in the cytosol. Porphobilinogen synthase (EC 4.2.1.24), encoded by ACHFPADA_00043. Rhea 24064, 24065; KEGG R00036; MetaNetX MNXR103095.
- H2O + 4 Porphobilinogen => Hydroxymethylbilane + 4 Ammonium in the cytosol. Hydroxymethylbilane synthase (EC 2.5.1.61, 4.3.1.8), encoded by ACHFPADA_00041. Rhea 13185, 13186; KEGG R00084; MetaNetX MNXR100658.
- Hydroxymethylbilane => H2O + Uroporphyrinogen III in the cytosol. Uroporphyrinogen-III synthase (EC 4.2.1.75), encoded by ACHFPADA_00042. Rhea 18965, 18966; KEGG R03165; MetaNetX MNXR105139.
- 4 H+ + Uroporphyrinogen III => 4 CO2 + Coproporphyrinogen III in the cytosol. Uroporphyrinogen decarboxylase (uroporphyrinogen III) (EC 4.1.1.37), encoded by ACHFPADA_00033. Rhea 19865, 19866; KEGG R03197; MetaNetX MNXR105140.
- Coproporphyrinogen III + 2 H+ + O2 => 2 CO2 + 2 H2O + Protoporphyrinogen IX in the cytosol. Coproporphyrinogen oxidase (O2 required) (EC 1.3.3.3), encoded by ACHFPADA_01283. Rhea 18257, 18258; KEGG R03220; MetaNetX MNXR96880.
- 1.5 O2 + Protoporphyrinogen IX => 3 H2O + Protoporphyrin in the cytosol. Protoporphyrinogen oxidase (aerobic) (EC 1.3.3.4), encoded by ACHFPADA_00036 or ACHFPADA_01905. MetaNetX MNXR103128.
- Fe2+ + Protoporphyrin => 2 H+ + Protoheme in the cytosol. Ferrochelatase (EC 4.99.1.1), encoded by ACHFPADA_01605. Rhea 22584, 22585; KEGG R00310; MetaNetX MNXR99471.
- Farnesyl diphosphate + H2O + Protoheme => Heme O C49H56FeN4O5 + Diphosphate in the cytosol. Heme O synthase (EC 2.5.1.-), encoded by ACHFPADA_01321. Rhea 28070, 28071; KEGG R07411; MetaNetX MNXR100596.
- Iron(II) mycobactin T + Protoporphyrin => 2 H+ + Mycobactin T + Protoheme in the cytosol. FCLT2, encoded by ACHFPADA_01605. MetaNetX MNXR99472.
- 2 S-Adenosyl-L-methionine + Coproporphyrinogen III => 2 CO2 + 2 5'-Deoxyadenosine + 2 L-Methionine + Protoporphyrinogen IX in the cytosol. Oxygen Independent coproporphyrinogen-III oxidase (EC 1.3.98.3, 1.3.99.22), encoded by ACHFPADA_01283. Rhea 15425, 15426; KEGG R06895; MetaNetX MNXR96881.
- 5'-Deoxyadenosine + H2O => 5'-deoxyribose + Adenine in the cytosol. 5'-deoxyadenosine nuclosidase, encoded by ACHFPADA_02260. Rhea 29859, 29860; MetaNetX MNXR95069.
- L-Glutamate 1-semialdehyde + H2O + Nicotinamide adenine dinucleotide phosphate => L-Glutamate + 2 H+ + Nicotinamide adenine dinucleotide phosphate - reduced in the cytosol. GSEALD, no gene assigned.
- Glyceraldehyde 3-phosphate + L-Glutamine + D-Ribulose 5-phosphate <=> L-Glutamate + 3 H2O + H+ + Phosphate + Pyridoxal 5'-phosphate in the cytosol. Pyridoxal 5-phosphate synthase (EC 4.3.3.6), encoded by ACHFPADA_01465 and ACHFPADA_01466. KEGG R07456; MetaNetX MNXR103369.
- H2O + Pyridoxal 5'-phosphate => Phosphate + Pyridoxal in the cytosol. Pyridoxal 5-phosphate phosphatase (EC 3.1.3.74), encoded by ACHFPADA_00007 or ACHFPADA_01814. Rhea 20533, 20534; KEGG R00173; MetaNetX MNXR103368.
- ATP + Pyridoxal => ADP + H+ + Pyridoxal 5'-phosphate in the cytosol. Pyridoxal kinase (EC 2.7.1.35), encoded by ACHFPADA_01463. Rhea 10224, 10225; KEGG R00174; MetaNetX MNXR103361.
- 2-Demethylmenaquinol 8 + S-Adenosyl-L-methionine => S-Adenosyl-L-homocysteine + H+ + Menaquinol 8 in the cytosol. S-adenosylmethione:2-demthylmenaquinole methyltransferase (menaquinone 8) (EC 2.1.1.163), encoded by ACHFPADA_00490. Rhea 30063, 30064; MetaNetX MNXR95819.
- L-Aspartate + H+ => Beta-Alanine + CO2 in the cytosol. Aspartate 1-decarboxylase (EC 4.1.1.11, 4.1.1.15), encoded by ACHFPADA_01934. Rhea 19497, 19498; KEGG R00489; MetaNetX MNXR96077.
- Beta-Alanine + ATP + (R)-Pantoate => AMP + H+ + (R)-Pantothenate + Diphosphate in the cytosol. Pantothenate synthase (EC 6.3.2.1), encoded by ACHFPADA_03749. Rhea 10912, 10913; KEGG R02473; MetaNetX MNXR102345.
- ATP + (R)-Pantothenate => D-4'-Phosphopantothenate + ADP + H+ in the cytosol. Pantothenate kinase (EC 2.7.1.33), encoded by ACHFPADA_03075. Rhea 16373, 16374; KEGG R03018; MetaNetX MNXR103050.
- L-Aspartate + Fumarate => H+ + Iminoaspartate + Succinate in the cytosol. L-aspartate oxidase (EC 1.5.99), encoded by ACHFPADA_02774. Rhea 30043, 30044; MetaNetX MNXR96093.
- Dihydroxyacetone phosphate + Iminoaspartate => 2 H2O + Phosphate + Quinolinate in the cytosol. Quinolinate synthase (EC 2.5.1.72), encoded by ACHFPADA_02773. Rhea 25888, 25889; KEGG R04292; MetaNetX MNXR103400.
- 2 H+ + 5-Phospho-alpha-D-ribose 1-diphosphate + Quinolinate => CO2 + Nicotinate D-ribonucleotide + Diphosphate in the cytosol. Nicotinate-nucleotide diphosphorylase (carboxylating) (EC 2.4.2.19), encoded by ACHFPADA_02775. Rhea 12733, 12734; KEGG R03348; MetaNetX MNXR101980.
- L-Aspartate + O2 => Hydrogen peroxide + H+ + Iminoaspartate in the cytosol. L-aspartate oxidase (EC 1.4.3.16), encoded by ACHFPADA_02774. Rhea 25876, 25877; KEGG R00481; MetaNetX MNXR96094.
- 4-(cytidine 5'-diphospho)-2-C-methyl-D-erythritol + ATP => 2-phospho-4-(cytidine 5'-diphospho)-2-C-methyl-D-erythritol + ADP + H+ in the cytosol. 4-(cytidine 5'-diphospho)-2-C-methyl-D-erythritol kinase (EC 2.7.1.148), encoded by ACHFPADA_00882. Rhea 18437, 18438; KEGG R05634; MetaNetX MNXR96558.
- 2-phospho-4-(cytidine 5'-diphospho)-2-C-methyl-D-erythritol => 2-C-methyl-D-erythritol 2,4-cyclodiphosphate + CMP in the cytosol. 2-C-methyl-D-erythritol 2,4-cyclodiphosphate synthase (EC 4.6.1.12), encoded by ACHFPADA_00726. Rhea 23864, 23865; KEGG R05637; MetaNetX MNXR101424.
- D-Ribulose 5-phosphate => 3,4-dihydroxy-2-butanone 4-phosphate + Formate in the cytosol. 3,4-Dihydroxy-2-butanone-4-phosphate synthase (EC 4.1.99.12), encoded by ACHFPADA_02861 or ACHFPADA_03187. KEGG R07281; MetaNetX MNXR97178.
- 4-(1-D-Ribitylamino)-5-aminouracil + 3,4-dihydroxy-2-butanone 4-phosphate => 6,7-Dimethyl-8-(1-D-ribityl)lumazine + 2 H2O + Phosphate in the cytosol. Riboflavin synthase (EC 2.5.1.78, 2.5.1.9), encoded by ACHFPADA_02862. KEGG R04457; MetaNetX MNXR97501.
- 2 6,7-Dimethyl-8-(1-D-ribityl)lumazine => 4-(1-D-Ribitylamino)-5-aminouracil + Riboflavin C17H20N4O6 in the cytosol. Riboflavin synthase (EC 2.5.1.9), encoded by ACHFPADA_02860. Rhea 20772, 20773; KEGG R00066; MetaNetX MNXR103430.
- ATP + Riboflavin C17H20N4O6 => ADP + FMN C17H19N4O9P + H+ in the cytosol. Riboflavin kinase (EC 2.7.1.26), encoded by ACHFPADA_00587 or ACHFPADA_01858. Rhea 14357, 14358; KEGG R00549; MetaNetX MNXR103429.
- ATP + FMN C17H19N4O9P + H+ => Flavin adenine dinucleotide oxidized + Diphosphate in the cytosol. FMN adenylyltransferase (EC 2.7.7.2), encoded by ACHFPADA_00587 or ACHFPADA_01858. Rhea 17237, 17238; KEGG R00161; MetaNetX MNXR95501.
- FMN C17H19N4O9P + H+ + Nicotinamide adenine dinucleotide - reduced => Reduced FMN + Nicotinamide adenine dinucleotide in the cytosol. FMN reductase (EC 1.5.1.-, 1.5.1.36, 1.5.1.39, 1.5.1.41, 1.5.1.42), encoded by ACHFPADA_00855 or ACHFPADA_01825. Rhea 21620, 21621; KEGG R05705; MetaNetX MNXR99607.
- FMN C17H19N4O9P + H+ + Nicotinamide adenine dinucleotide phosphate - reduced => Reduced FMN + Nicotinamide adenine dinucleotide phosphate in the cytosol. FMN reductase (EC 1.5.1.-, 1.5.1.38, 1.5.1.39), encoded by ACHFPADA_00082 or ACHFPADA_01825. Rhea 21624, 21625; KEGG R05706; MetaNetX MNXR99597.
- 2,3-dihydroxybenzoylserine + H2O => 2,3-Dihydroxybenzoate + L-Serine in the cytosol. 2 3 dihydroxybenzoylserine hydrolase, no gene assigned. MetaNetX MNXR97370.
- 2,3-Dihydro-2,3-dihydroxybenzoate + Nicotinamide adenine dinucleotide <=> 2,3-Dihydroxybenzoate + H+ + Nicotinamide adenine dinucleotide - reduced in the cytosol. 2,3-dihydro-2,3-dihydroxybenzoate dehydrogenase (EC 1.3.1.28), encoded by ACHFPADA_00936 or ACHFPADA_01372 or ACHFPADA_02448. Rhea 23824, 23825; KEGG R01505; MetaNetX MNXR97368.
- 1-hydroxy-2-methyl-2-(E)-butenyl 4-diphosphate + H+ + Nicotinamide adenine dinucleotide - reduced => Dimethylallyl diphosphate + H2O + Nicotinamide adenine dinucleotide in the cytosol. 1-hydroxy-2-methyl-2-(E)-butenyl 4-diphosphate reductase (dmpp) (EC 1.17.1.2), encoded by ACHFPADA_01180 or ACHFPADA_02809. MetaNetX MNXR97524.
- Dimethylallyl diphosphate + Isopentenyl diphosphate => Geranyl diphosphate + Diphosphate in the cytosol. Dimethylallyltranstransferase (EC 2.5.1.1), encoded by ACHFPADA_01133. Rhea 22408, 22409; KEGG R01658; MetaNetX MNXR97512.
- Geranyl diphosphate + Isopentenyl diphosphate => Farnesyl diphosphate + Diphosphate in the cytosol. Geranyltranstransferase (EC 2.5.1.10), encoded by ACHFPADA_02817. Rhea 19361, 19362; KEGG R02003; MetaNetX MNXR99634.
- Farnesyl diphosphate + 5 Isopentenyl diphosphate => All-trans-Octaprenyl diphosphate + 5 Diphosphate in the cytosol. Octaprenyl pyrophosphate synthase (EC 2.5.1.90), no gene assigned. Rhea 27798, 27799; KEGG R09248; MetaNetX MNXR102153.
- 1,4-Dihydroxy-2-naphthoate + All-trans-Octaprenyl diphosphate => 2-Demethylmenaquinone 8 + CO2 + H+ + Diphosphate in the cytosol. 1,4-dihydroxy-2-naphthoate octaprenyltransferase, encoded by ACHFPADA_00457. MetaNetX MNXR97406.
- 2-Demethylmenaquinone 8 + S-Adenosyl-L-methionine => S-Adenosyl-L-homocysteine + H+ + Menaquinone 8 in the cytosol. S-adenosylmethione:2-demethylmenaquinone methyltransferase, encoded by ACHFPADA_00490. MetaNetX MNXR95823.
- 4-Hydroxybenzoate + All-trans-Octaprenyl diphosphate => 3-Octaprenyl-4-hydroxybenzoate + Diphosphate in the cytosol. Hydroxybenzoate octaprenyltransferase (EC 2.5.1.39), no gene assigned. Rhea 27782, 27783; KEGG R05615; MetaNetX MNXR100566.
- 3-Octaprenyl-4-hydroxybenzoate + H+ => 2-Octaprenylphenol + CO2 in the cytosol. Octaprenyl-hydroxybenzoate decarboxylase (EC 4.1.1.98), no gene assigned. Rhea 27778, 27779; KEGG R04986; MetaNetX MNXR102201.
- 2-Octaprenylphenol + 0.5 O2 => 2-Octaprenyl-6-hydroxyphenol in the cytosol. 2-Octaprenylphenol hydroxylase, encoded by ACHFPADA_03732. MetaNetX MNXR102203.
- Isopentenyl diphosphate <=> Dimethylallyl diphosphate in the cytosol. Isopentenyl-diphosphate D-isomerase (EC 5.3.3.2), encoded by ACHFPADA_00773. Rhea 23284, 23285; KEGG R01123; MetaNetX MNXR100796.
- ATP + 1-deoxy-D-xylulose => ADP + 1-deoxy-D-xylulose 5-phosphate + H+ in the cytosol. 1-Deoxy-D-xylulose kinase (EC 2.7.1), encoded by ACHFPADA_00117. Rhea 27990, 27991; MetaNetX MNXR97832.
- Reduced ferredoxin + H+ + Nicotinamide adenine dinucleotide phosphate => Oxidized ferredoxin + Nicotinamide adenine dinucleotide phosphate - reduced in the cytosol. R01195, encoded by ACHFPADA_00492 or ACHFPADA_03625.
- ATP + GDP => AMP + H+ + Guanosine 3',5'-bis(diphosphate) in the cytosol. GDP diphosphokinase (EC 2.7.6.5), no gene assigned. Rhea 28098, 28099; MetaNetX MNXR100088.
- H2O + Guanosine 3',5'-bis(diphosphate) => GDP + Diphosphate in the cytosol. Guanosine-3',5'-bis(diphosphate) 3'-diphosphatase (EC 3.1.7.2), encoded by ACHFPADA_02851. Rhea 14253, 14254; KEGG R00336; MetaNetX MNXR103109.
- Oxidized glutathione + H+ + Nicotinamide adenine dinucleotide phosphate - reduced <=> 2 Reduced glutathione + Nicotinamide adenine dinucleotide phosphate in the cytosol. Glutathione oxidoreductase (EC 1.8.1.7), encoded by ACHFPADA_03303. Rhea 11740, 11741; KEGG R00115; MetaNetX MNXR100098.
- Reduced glutathione + H2O => Cys Gly + L-Glutamate in the periplasm. Glutathione hydralase (periplasmic) (EC 3.4.19.13), no gene assigned. Rhea 28807, 28808; KEGG R00494; MetaNetX MNXR100136.
- GTP + H2O => 2-Amino-4-hydroxy-6-(erythro-1,2,3-trihydroxypropyl)dihydropteridine triphosphate + Formate + H+ in the cytosol. GTP cyclohydrolase I (EC 3.5.4.16), encoded by ACHFPADA_02069. Rhea 17473, 17474; KEGG R00424; MetaNetX MNXR100453.
- 2-Amino-4-hydroxy-6-(erythro-1,2,3-trihydroxypropyl)dihydropteridine triphosphate + H2O => Dihydroneopterin monophosphate + H+ + Diphosphate in the cytosol. Dihydroneopterin triphosphate pyrophosphatase (EC 3.6.1.67), encoded by ACHFPADA_01078 or ACHFPADA_02650 or ACHFPADA_03521. Rhea 25302, 25303; KEGG R04638; MetaNetX MNXR97680.
- Dihydroneopterin monophosphate + H2O => Dihydroneopterin + Phosphate in the cytosol. Dihydroneopterin monophosphate dephosphorylase (EC 3.6.1.-), encoded by ACHFPADA_03521. Rhea 25306, 25307; KEGG R04621; MetaNetX MNXR126238.
- Dihydroneopterin <=> 6-hydroxymethyl dihydropterin + Glycolaldehyde in the cytosol. Dihydroneopterin aldolase reversible (EC 4.1.2.25), encoded by ACHFPADA_02071. Rhea 10540, 10541; KEGG R03504; MetaNetX MNXR125603.
- 6-hydroxymethyl dihydropterin + ATP => 6-hydroxymethyl-dihydropterin pyrophosphate + AMP + H+ in the cytosol. 6-hydroxymethyl-dihydropterin pyrophosphokinase (EC 2.7.6.3), encoded by ACHFPADA_02072. Rhea 11412, 11413; KEGG R03503; MetaNetX MNXR100694.
- GTP + 3 H2O => 2,5-Diamino-6-(ribosylamino)-4-(3H)-pyrimidinone 5'-phosphate + Formate + 2 H+ + Diphosphate in the cytosol. GTP cyclohydrolase II (25drapp) (EC 3.5.4.25), encoded by ACHFPADA_02861 or ACHFPADA_03187. Rhea 23704, 23705; KEGG R00425; MetaNetX MNXR100455.
- 2,5-Diamino-6-(ribosylamino)-4-(3H)-pyrimidinone 5'-phosphate + H2O + H+ => 5-Amino-6-(5'-phosphoribosylamino)uracil + Ammonium in the cytosol. Diaminohydroxyphosphoribosylaminopryrimidine deaminase (25drapp) (EC 3.5.4.26), encoded by ACHFPADA_02859. Rhea 21868, 21869; KEGG R03459; MetaNetX MNXR97435.
- 5-Amino-6-(5'-phosphoribosylamino)uracil + H+ + Nicotinamide adenine dinucleotide phosphate - reduced => 5-Amino-6-(5'-phosphoribitylamino)uracil + Nicotinamide adenine dinucleotide phosphate in the cytosol. 5-amino-6-(5-phosphoribosylamino)uracil reductase (EC 1.1.1.193), encoded by ACHFPADA_02859. Rhea 17845, 17846; KEGG R03458; MetaNetX MNXR95898.
- 5-Amino-6-(5'-phosphoribitylamino)uracil + H2O => 4-(1-D-Ribitylamino)-5-aminouracil + Phosphate in the cytosol. Pyrimidine phosphatase (EC 3.1.3.-, 3.1.3.104), no gene assigned. Rhea 25197, 25198; KEGG R07280; MetaNetX MNXR96145.
- ATP + GTP => AMP + Guanosine 3'-diphosphate 5'-triphosphate + H+ in the cytosol. GTP diphosphokinase (EC 2.7.6.5), encoded by ACHFPADA_01481. Rhea 22088, 22089; KEGG R00429; MetaNetX MNXR100457.
- Guanosine 3'-diphosphate 5'-triphosphate + H2O => GTP + Diphosphate in the cytosol. Guanosine 3'-diphosphate 5'-triphosphate 3'-diphosphatase (EC 3.1.7.2), encoded by ACHFPADA_02851. Rhea 33055, 33056; MetaNetX MNXR100094.
- 4-Methyl-5-(2-hydroxyethyl)-thiazole + ATP => 4-Methyl-5-(2-phosphoethyl)-thiazole + ADP + H+ in the cytosol. Hydroxyethylthiazole kinase (EC 2.7.1.50), encoded by ACHFPADA_01056. Rhea 24212, 24213; KEGG R04448; MetaNetX MNXR100611.
- 2-Methyl-4-amino-5-hydroxymethylpyrimidine diphosphate + 4-Methyl-5-(2-phosphoethyl)-thiazole + H+ => Diphosphate + Thiamin monophosphate in the cytosol. Thiamine-phosphate diphosphorylase (EC 2.5.1.3), encoded by ACHFPADA_01057. Rhea 22328, 22329; KEGG R03223; MetaNetX MNXR104908.
- ATP + Thiamin monophosphate => ADP + Thiamine diphosphate in the cytosol. Thiamine-phosphate kinase (EC 2.7.4.16), encoded by ACHFPADA_01710. Rhea 15913, 15914; KEGG R00617; MetaNetX MNXR104907.
- H2O + Thiamine diphosphate => H+ + Phosphate + Thiamin monophosphate in the cytosol. Thiamin pyrophosphatase (EC 3.6.1.-, 3.6.1.15), encoded by ACHFPADA_01009. Rhea 27998, 27999; KEGG R00615; MetaNetX MNXR104756.
- 4-Amino-5-hydroxymethyl-2-methylpyrimidine + ATP => 4-Amino-2-methyl-5-phosphomethylpyrimidine + ADP + H+ in the cytosol. Hydroxymethylpyrimidine kinase (ATP) (EC 2.7.1.49), encoded by ACHFPADA_01057 or ACHFPADA_01463. MetaNetX MNXR143164.
- 4-Amino-2-methyl-5-phosphomethylpyrimidine + ATP => 2-Methyl-4-amino-5-hydroxymethylpyrimidine diphosphate + ADP in the cytosol. Phosphomethylpyrimidine kinase (EC 2.7.4.7), encoded by ACHFPADA_01057. MetaNetX MNXR143305.
- Chorismate <=> Isochorismate in the cytosol. Isochorismate synthase (EC 5.4.4.2), encoded by ACHFPADA_00488. Rhea 18985, 18986; KEGG R01717; MetaNetX MNXR100784.
- H2O + Isochorismate => 2,3-Dihydro-2,3-dihydroxybenzoate + Pyruvate in the cytosol. Isochorismatase (EC 3.3.2.1), no gene assigned. Rhea 11112, 11113; KEGG R03037; MetaNetX MNXR100785.
- 2-Oxoglutarate + H+ + Isochorismate => 2-succinyl-5-enolpyruvyl-6-hydroxy-3-cyclohexene-1-carboxylate + CO2 in the cytosol. 2-succinyl-5-enolpyruvyl-6-hydroxy-3-cyclohexene-1-carboxylate synthase (EC 2.2.1.9), encoded by ACHFPADA_00486. Rhea 25593, 25594; KEGG R08165; MetaNetX MNXR104329.
- 2-succinyl-5-enolpyruvyl-6-hydroxy-3-cyclohexene-1-carboxylate => 2-Succinyl-6-hydroxy-2,4-cyclohexadiene-1-carboxylate + Pyruvate in the cytosol. 2-succinyl-6-hydroxy-2,4-cyclohexadiene 1-carboxylate synthase (EC 4.2.99.20), encoded by ACHFPADA_00486. Rhea 25597, 25598; KEGG R08166; MetaNetX MNXR111742.
- 2-Succinyl-6-hydroxy-2,4-cyclohexadiene-1-carboxylate => H2O + O-Succinylbenzoate in the cytosol. O-succinylbenzoate-CoA synthase (EC 4.2.1.113), encoded by ACHFPADA_00887. Rhea 10196, 10197; KEGG R04031; MetaNetX MNXR108605.
- ATP + Coenzyme A + O-Succinylbenzoate => AMP + Diphosphate + O-Succinylbenzoyl-CoA in the cytosol. O-succinylbenzoate-CoA ligase (EC 6.2.1.26), encoded by ACHFPADA_02308 and ACHFPADA_02312. Rhea 17009, 17010; KEGG R04030; MetaNetX MNXR104612.
- O-Succinylbenzoyl-CoA => Coenzyme A + 1,4-Dihydroxy-2-naphthoate in the cytosol. Naphthoate synthase (EC 4.1.3.36), encoded by ACHFPADA_02311. Rhea 15525, 15526; KEGG R04150; MetaNetX MNXR102012.
- 1-hydroxy-2-methyl-2-(E)-butenyl 4-diphosphate + H+ + Nicotinamide adenine dinucleotide - reduced => H2O + Isopentenyl diphosphate + Nicotinamide adenine dinucleotide in the cytosol. 1-hydroxy-2-methyl-2-(E)-butenyl 4-diphosphate reductase (ipdp) (EC 1.17.1.2), encoded by ACHFPADA_01180. MetaNetX MNXR100874.
- Lipoyl-AMP => AMP + Lipoate (protein bound) in the cytosol. Lipoyl-adenylate protein ligase, encoded by ACHFPADA_00155. MetaNetX MNXR101080.
- ATP + L-Threonine => ADP + H+ + L-Threonine O-3-phosphate in the cytosol. L threonine kinase (EC 2.7.1.177), encoded by ACHFPADA_01130 or ACHFPADA_03505. Rhea 33707, 33708; KEGG R06531; MetaNetX MNXR101251.
- 3-Methyl-2-oxobutanoate + H2O + 5,10-Methylenetetrahydrofolate => 2-Dehydropantoate + 5,6,7,8-Tetrahydrofolate in the cytosol. 3-methyl-2-oxobutanoate hydroxymethyltransferase (EC 2.1.2.11), encoded by ACHFPADA_03748. Rhea 11824, 11825; KEGG R01226; MetaNetX MNXR101702.
- 2-Dehydropantoate + H+ + Nicotinamide adenine dinucleotide phosphate - reduced => Nicotinamide adenine dinucleotide phosphate + (R)-Pantoate in the cytosol. 2-dehydropantoate 2-reductase (EC 1.1.1.169), encoded by ACHFPADA_01759 or ACHFPADA_03750. Rhea 16233, 16234; KEGG R02472; MetaNetX MNXR97779.
- H2O + Nicotinamide adenine dinucleotide => AMP + 2 H+ + NMN in the cytosol. NAD diphosphatase (EC 3.6.1.22, 3.6.1.9), encoded by ACHFPADA_01632 or ACHFPADA_03402. Rhea 11800, 11801; KEGG R00103; MetaNetX MNXR101861.
- ATP + H+ + NMN => Nicotinamide adenine dinucleotide + Diphosphate in the cytosol. Nicotinamide-nucleotide adenylyltransferase (EC 2.7.7.1, 2.7.7.18), encoded by ACHFPADA_01247. Rhea 21360, 21361; KEGG R00137; MetaNetX MNXR95841.
- H2O + NMN => Ammonium + Nicotinate D-ribonucleotide in the cytosol. Nicotinamide-nucleotide amidase (EC 3.5.1.42), encoded by ACHFPADA_01799. Rhea 12400, 12401; KEGG R02322; MetaNetX MNXR101969.
- H2O + NMN => H+ + Nicotinamide + Alpha-D-Ribose 5-phosphate in the cytosol. NMN nucleosidase (EC 3.2.2.14), encoded by ACHFPADA_02128. MetaNetX MNXR101971.
- H2O + Nicotinamide => Nicotinate + Ammonium in the cytosol. Nicotinamidase (EC 3.5.1.19), encoded by ACHFPADA_00690. Rhea 14545, 14546; KEGG R01268; MetaNetX MNXR101977.
- Dihydroxyacetone phosphate + L-Glutamine + Alpha-D-Ribose 5-phosphate => L-Glutamate + 3 H2O + H+ + Phosphate + Pyridoxal 5'-phosphate in the cytosol. PDBL_4, encoded by ACHFPADA_01465 and ACHFPADA_01466.
- ATP + Nicotinamide adenine dinucleotide => ADP + H+ + Nicotinamide adenine dinucleotide phosphate in the cytosol. NAD kinase (EC 2.7.1.23), encoded by ACHFPADA_01075. Rhea 18629, 18630; KEGG R00104; MetaNetX MNXR101882.
- H2O + Nicotinamide adenine dinucleotide => ADPribose + H+ + Nicotinamide in the cytosol. NAD nucleosidase (EC 3.2.2.5, 3.2.2.6, 3.5.1.-), no gene assigned. Rhea 16301, 16302; KEGG R00102; MetaNetX MNXR101888.
- ATP + Deamino-NAD+ + Ammonium => AMP + H+ + Nicotinamide adenine dinucleotide + Diphosphate in the cytosol. NAD synthase (nh3) (EC 6.3.1.5, 6.3.5.1), encoded by ACHFPADA_02261. Rhea 21188, 21189; KEGG R00189; MetaNetX MNXR101897.
- Dihydroxyacetone phosphate + L-Glutamine + D-Ribulose 5-phosphate => L-Glutamate + 3 H2O + H+ + Phosphate + Pyridoxal 5'-phosphate in the cytosol. PDBL_3, encoded by ACHFPADA_01465 and ACHFPADA_01466.
- H+ + N-Pantothenoylcysteine => CO2 + Pantetheine in the cytosol. PNCDC (EC 4.1.1.30), encoded by ACHFPADA_03075. Rhea 15077, 15078; KEGG R02972; MetaNetX MNXR103047.
- N-((R)-4-Phosphopantothenoyl)-L-cysteine + H+ => CO2 + Pantetheine 4'-phosphate in the cytosol. Phosphopantothenoylcysteine decarboxylase (EC 4.1.1.36), encoded by ACHFPADA_03327. Rhea 16793, 16794; KEGG R03269; MetaNetX MNXR103098.
- ATP + H+ + Pantetheine 4'-phosphate => Dephospho-CoA + Diphosphate in the cytosol. Pantetheine-phosphate adenylyltransferase (EC 2.7.7.3), encoded by ACHFPADA_01707. Rhea 19801, 19802; KEGG R03035; MetaNetX MNXR95892.
- ATP + Dephospho-CoA => ADP + Coenzyme A + H+ in the cytosol. Dephospho-CoA kinase (EC 2.7.1.24), encoded by ACHFPADA_01187. Rhea 18245, 18246; KEGG R00130; MetaNetX MNXR97762.
- ATP + Pyridoxamine => ADP + H+ + Pyridoxamine 5'-phosphate in the cytosol. Pyridoxamine kinase (EC 2.7.1.35), encoded by ACHFPADA_01463. Rhea 25104, 25105; KEGG R02493; MetaNetX MNXR103357.
- H2O + O2 + Pyridoxamine 5'-phosphate => Hydrogen peroxide + Ammonium + Pyridoxal 5'-phosphate in the cytosol. Pyridoxamine 5'-phosphate oxidase (EC 1.4.3.5), encoded by ACHFPADA_01340. Rhea 15817, 15818; KEGG R00277; MetaNetX MNXR103355.
- ATP + Pyridoxine => ADP + H+ + Pyridoxine 5'-phosphate in the cytosol. Pyridoxine kinase (EC 2.7.1.35), encoded by ACHFPADA_01463. Rhea 25108, 25109; KEGG R01909; MetaNetX MNXR103362.
- O2 + Pyridoxine 5'-phosphate => Hydrogen peroxide + Pyridoxal 5'-phosphate in the cytosol. Pyridoxine 5'-phosphate oxidase (EC 1.4.3.5), encoded by ACHFPADA_01340. Rhea 15149, 15150; KEGG R00278; MetaNetX MNXR102438.
- 5-amino-1-(5-phospho-D-ribosyl)imidazole + H2O + Nicotinamide adenine dinucleotide => 4-Amino-2-methyl-5-phosphomethylpyrimidine + 2 Formate + 3 H+ + Nicotinamide adenine dinucleotide - reduced in the cytosol. 4-amino-2-methyl-5-phosphomethylpyrimidine synthetase, no gene assigned. MetaNetX MNXR142626.

Genes: ACHFPADA_02260, ACHFPADA_00704, ACHFPADA_01266, ACHFPADA_02642, ACHFPADA_00490, ACHFPADA_02859, ACHFPADA_01934, ACHFPADA_02774, ACHFPADA_00882, ACHFPADA_01283, ACHFPADA_02861, ACHFPADA_03187, ACHFPADA_00936, ACHFPADA_01372, ACHFPADA_02448, ACHFPADA_02180, ACHFPADA_02697, ACHFPADA_01235, ACHFPADA_03217, ACHFPADA_00457, ACHFPADA_02071, ACHFPADA_02070, ACHFPADA_01133, ACHFPADA_01180, ACHFPADA_02809, ACHFPADA_03521, ACHFPADA_01078, ACHFPADA_02650, ACHFPADA_01187, ACHFPADA_01759, ACHFPADA_03750, ACHFPADA_01884, ACHFPADA_01416, ACHFPADA_00117, ACHFPADA_01605, ACHFPADA_00587, ACHFPADA_01858, ACHFPADA_00855, ACHFPADA_01825, ACHFPADA_00082, ACHFPADA_00492, ACHFPADA_03625, ACHFPADA_00044, ACHFPADA_02851, ACHFPADA_00032, ACHFPADA_01745, ACHFPADA_02817, ACHFPADA_03303, ACHFPADA_02069, ACHFPADA_01481, ACHFPADA_01321, ACHFPADA_01056, ACHFPADA_00041, ACHFPADA_01057, ACHFPADA_01463, ACHFPADA_02072, ACHFPADA_00488, ACHFPADA_00773, ACHFPADA_00155, ACHFPADA_01130, ACHFPADA_03505, ACHFPADA_00726, ACHFPADA_03748, ACHFPADA_01632, ACHFPADA_03402, ACHFPADA_01075, ACHFPADA_02261, ACHFPADA_01247, ACHFPADA_01799, ACHFPADA_02128, ACHFPADA_00690, ACHFPADA_02775, ACHFPADA_02311, ACHFPADA_03732, ACHFPADA_03749, ACHFPADA_01465, ACHFPADA_01466, ACHFPADA_01340, ACHFPADA_03075, ACHFPADA_00043, ACHFPADA_03327, ACHFPADA_00036, ACHFPADA_01905, ACHFPADA_01707, ACHFPADA_00007, ACHFPADA_01814, ACHFPADA_02773, ACHFPADA_02862, ACHFPADA_02860, ACHFPADA_00486, ACHFPADA_02308, ACHFPADA_02312, ACHFPADA_00887, ACHFPADA_01009, ACHFPADA_01710, ACHFPADA_00042, ACHFPADA_00033